One subsystem of AGORA2 Enterococcus faecium VAN 342, a genome-scale metabolic model of Enterococcus faecium VAN 342, version 2.01: 7 reactions and 6 genes.

reaction | equation | compartment | EC | gene rule | PMID
5aizc decarboxylase | 5-amino-1-(5-phospho-D-ribosyl)imidazole-4-carboxylate + H+ => 5-amino-1-(5-phospho-D-ribosyl)imidazole + CO2 | cytosol | 4.1.1.21 | (SKY_RS08645 and SKY_RS08650) or SKY_RS08645 or SKY_RS08650 | -
Purine-Nucleoside Phosphorylase (Deoxyadenosine) | 2-deoxyadenosine + phosphate <=> 2-Deoxy-D-ribose 1-phosphate + Adenine | cytosol | 2.4.2.1 | SKY_RS03720 or SKY_RS03725 | -
Purine-Nucleoside Phosphorylase (Deoxyguanosine) | Deoxyguanosine + phosphate <=> 2-Deoxy-D-ribose 1-phosphate + Guanine | cytosol | 2.4.2.1, 2.4.2.4 | SKY_RS03720 or SKY_RS03725 | -
Purine-Nucleoside Phosphorylase (Deoxyinosine) | Deoxyinosine + phosphate <=> 2-Deoxy-D-ribose 1-phosphate + Hypoxanthine | cytosol | 2.4.2.1, 2.4.2.4 | SKY_RS03725 or SKY_RS03720 | -
Purine-Nucleoside Phosphorylase (Inosine) | Inosine + phosphate <=> Hypoxanthine + alpha-D-Ribose 1-phosphate | cytosol | 2.4.2.1, 2.4.2.15 | SKY_RS03725 or SKY_RS03720 | -
Purine-Nucleoside Phosphorylase (Guanosine) | Guanosine + phosphate <=> Guanine + alpha-D-Ribose 1-phosphate | cytosol | 2.4.2.1, 2.4.2.15 | SKY_RS03720 or SKY_RS03725 | -
xanthine phosphoribosyltransferase | 5-Phospho-alpha-D-ribose 1-diphosphate + Xanthine => Diphosphate + Xanthosine 5-phosphate | cytosol | 2.4.2.22, 2.4.2.8 | SKY_RS13540 or SKY_RS08660 | -

Genes: SKY_RS08645, SKY_RS08650, SKY_RS03720, SKY_RS03725, SKY_RS13540, SKY_RS08660

Subsystem: Purine catabolism